Beta-alanine metabolism in Helicobacter pylori Hp P 41
Subsystem of AGORA2 Helicobacter pylori Hp P 41, a genome-scale metabolic model of Helicobacter pylori Hp P 41, version 2.01. It holds 3 reactions and 4 genes.
Reactions are grouped by the subsystem they have in other AGORA2 strains.

1. Aminobutyraldehyde Dehydrogenase (ABUTD), EC 1.2.1.-, 1.2.1.19, 1.2.1.3
   4-Aminobutanal + H2O + NAD+ → 4-Aminobutanoate + 2 H+ + NADH  (cytoplasm)
   Genes: AYS13_RS06510 or WP_000860896.1

2. Aspartate 1-Decarboxylase (ASP1DC), EC 4.1.1.11, 4.1.1.15
   L-aspartate + H+ → beta-alanine + CO2  (cytoplasm)
   Genes: 992088.3.117.peg

3. beta-Alanyl-N(pai)-methyl-L-histidine hydrolase (BAMHH)
   Anserine + H2O ⇌ 3-Methylhistidine + beta-alanine  (cytoplasm)
   Genes: AYS13_RS02710